KBase model GCF_000164865.1: Cysteine and methionine metabolism
Organism: [Enterobacter] lignolyticus SCF1
22 reactions and 22 genes.
The model file names no subsystems; reactions are grouped by the subsystem or pathway that their identifiers have in BiGG, VMH, KEGG or MetaCyc, so a group may be only a fragment of its pathway.

reaction | equation | compartment | EC | gene rule | PMID
rxn00423_c0: acetyl-CoA:L-serine O-acetyltransferase | Acetyl-CoA + L-Serine => CoA + O-Acetyl-L-serine | cytosol | 2.3.1.30 | ENTCL_RS00685 | -
rxn00649_c0: O3-acetyl-L-serine:hydrogen-sulfide 2-amino-2-carboxyethyltransferase | H2S + O-Acetyl-L-serine => Acetate + L-Cysteine | cytosol | 2.5.1.47, 2.5.1.65 | ENTCL_RS06665 or ENTCL_RS06630 | -
rxn02302_c0: O-Acetyl-L-homoserine succinate-lyase (adding cysteine) | L-Cysteine + O-Acetyl-L-homoserine <=> Acetate + H+ + Cystathionine | cytosol | 2.5.1.48 | ENTCL_RS21750 | -
rxn00566_c0: L-Cysteine hydrogen-sulfide-lyase (deaminating; pyruvate-forming) | H2O + L-Cysteine => NH3 + Pyruvate + H+ + H2S | cytosol | 4.1.99.1, 4.4.1.1, 4.4.1.28 | ENTCL_RS03220 or (ENTCL_RS03720 and ENTCL_RS05370 and ENTCL_RS10130) | -
rxn00143_c0: S-Adenosyl-L-homocysteine homocysteinylribohydrolase | H2O + S-Adenosyl-homocysteine <=> Adenine + S-Ribosylhomocysteine | cytosol | 3.2.2.9 | ENTCL_RS17855 | -
rxn01021_c0: Methylthioadenosine methylthioribohydrolase | H2O + 5-Methylthioadenosine <=> Adenine + 5-Methylthio-D-ribose | cytosol | 3.2.2.16, 3.2.2.9 | ENTCL_RS17855 | -
rxn02894_c0: ATP:S5-methyl-5-thio-D-ribose 1-phosphotransferase | ATP + 5-Methylthio-D-ribose <=> ADP + H+ + methylthioribose-1-phosphate | cytosol | 2.7.1.100 | ENTCL_RS15920 | -
rxn03057_c0: 5-Methylthio-5-deoxy-D-ribose-1-phosphate ketol-isomerase | methylthioribose-1-phosphate <=> methylthioribulose-1-phosphate | cytosol | 5.3.1.23 | ENTCL_RS15915 | -
rxn05104_c0: S-Methyl-5-thio-D-ribulose-1-phosphate hydro-lyase | methylthioribulose-1-phosphate => H2O + 2,3-diketo5-methylthio-1-phosphopentane | cytosol | 4.2.1.109 | ENTCL_RS15890 | -
rxn05105_c0: 2,3-diketo-5-methylthiopentyl-1-phosphate keto---enol-isomerase | 2,3-diketo5-methylthio-1-phosphopentane <=> 2-Hydroxy-3-keto-5-methylthiopentenyl-1-phosphate | cytosol | 3.1.3.77, 5.3.2.5 | ENTCL_RS15895 | -
rxn05106_c0: 2-hydroxy-5-(methylthio)-3-oxopent-1-enyl phosphate phosphohydrolase | H2O + 2-Hydroxy-3-keto-5-methylthiopentenyl-1-phosphate => Phosphate + 1,2-dihydroxy-3-keto-5-methylthiopentene | cytosol | 3.1.3.77, 3.1.3.87 | ENTCL_RS15895 | -
rxn05092_c0: 1,2-dihydroxy-5-(methylthio)pent-1-en-3-one:oxygen oxidoreductase (formate-forming) | O2 + 1,2-dihydroxy-3-keto-5-methylthiopentene => Formate + 2 H+ + 4-methylthio 2-oxobutyrate | cytosol | 1.13.11.54 | ENTCL_RS15900 | -
rxn05108_c0: 2-keto-4-methylthiobutyrate transamination | L-Glutamate + 4-methylthio 2-oxobutyrate <=> 2-Oxoglutarate + L-Methionine | cytosol | 2.6.1.5, 2.6.1.57 | ENTCL_RS15885 | -
rxn03052_c0: 5-Methyltetrahydropteroyltri-L-glutamate:L-homocysteine S-methyltransferase | Homocysteine + 5-Methyltetrahydropteroyltri-L-glutamate <=> L-Methionine + Tetrahydropteroyltri-L-glutamate | cytosol | 2.1.1.14 | ENTCL_RS21080 | -
rxn00126_c0: ATP:L-methionine S-adenosyltransferase | H2O + ATP + L-Methionine => Phosphate + PPi + S-Adenosyl-L-methionine + H+ | cytosol | 2.5.1.6 | ENTCL_RS04080 | -
rxn00127_c0: S-adenosyl-L-methionine carboxy-lyase [(5-deoxy-5-adenosyl)(3-aminopropyl)methylsulfonium-forming] | S-Adenosyl-L-methionine + H+ => CO2 + S-Adenosylmethioninamine | cytosol | 4.1.1.50 | ENTCL_RS18010 | -
rxn01406_c0: S-Adenosylmethioninamine:putrescine 3-aminopropyltransferase | Putrescine + S-Adenosylmethioninamine => H+ + 5-Methylthioadenosine + Spermidine | cytosol | 2.5.1.16 | ENTCL_RS18005 | -
rxn06077_c0: L-methionine:oxidized-thioredoxin S-oxidoreductase | H2O + L-Methionine + trdox <=> L-Methionine S-oxide + trdrd | cytosol | 1.8.4.13, 1.8.4.14 | ENTCL_RS19680 | -
rxn00693_c0: 5-Methyltetrahydrofolate:L-homocysteine S-methyltransferase | Homocysteine + 5-Methyltetrahydrofolate <=> L-Methionine + Tetrahydrofolate | cytosol | 2.1.1.13 | ENTCL_RS20715 | -
rxn01304_c0: Succinyl-CoA:L-homoserine O-succinyltransferase | Succinyl-CoA + L-Homoserine => CoA + O-Succinyl-L-homoserine | cytosol | 2.3.1.46 | ENTCL_RS20740 | -
rxn00740_c0: O-Succinyl-L-homoserine succinate-lyase (deaminating; 2-oxobutanoate-forming) | H2O + O-Succinyl-L-homoserine => NH3 + Succinate + H+ + 2-Oxobutyrate | cytosol | 2.5.1.48, 4.3.1.- | ENTCL_RS21750 | -
rxn00141_c0: S-Adenosyl-L-homocysteine hydrolase | H2O + S-Adenosyl-homocysteine => Homocysteine + Adenosine | cytosol | 3.3.1.1 | - | -